One subsystem of HMR_ecModel (SysBioChalmers/EnzymeConstrained_humanModels), a genome-scale metabolic model of an organism or community that the file does not name: 23767 reactions (part 91 of 108).
The model file names no subsystems; reactions are grouped by the subsystem or pathway that their identifiers have in BiGG, VMH, KEGG or MetaCyc, so a group may be only a fragment of its pathway.

reaction | equation | compartment | EC | gene rule | PMID
(reversible) (No1) | 0.00957854 prot_O60488 [extracellular] + pmet_HMR_0331_REV [cytosol] -> AMP [cytosol] + PPi [cytosol] + tetracosanoyl-CoA [cytosol] | several | - | - | -
(reversible) (No2) | 0.00957854 prot_Q96GR2 [extracellular] + pmet_HMR_0331_REV [cytosol] -> AMP [cytosol] + PPi [cytosol] + tetracosanoyl-CoA [cytosol] | several | - | - | -
(reversible) (No3) | 0.00957854 prot_O95573 [extracellular] + pmet_HMR_0331_REV [cytosol] -> AMP [cytosol] + PPi [cytosol] + tetracosanoyl-CoA [cytosol] | several | - | - | -
(reversible) (No4) | 0.00957854 prot_Q5FVE4 [extracellular] + pmet_HMR_0331_REV [cytosol] -> AMP [cytosol] + PPi [cytosol] + tetracosanoyl-CoA [cytosol] | several | - | - | -
(reversible) (No5) | 0.00957854 prot_O14975 [extracellular] + pmet_HMR_0331_REV [cytosol] -> AMP [cytosol] + PPi [cytosol] + tetracosanoyl-CoA [cytosol] | several | - | - | -
(reversible) (No6) | 0.00957854 prot_P33121 [extracellular] + pmet_HMR_0331_REV [cytosol] -> AMP [cytosol] + PPi [cytosol] + tetracosanoyl-CoA [cytosol] | several | - | - | -
(reversible) (No7) | 0.00957854 prot_Q9UKU0 [extracellular] + pmet_HMR_0331_REV [cytosol] -> AMP [cytosol] + PPi [cytosol] + tetracosanoyl-CoA [cytosol] | several | - | - | -
(reversible) (No8) | 0.00957854 prot_Q9ULC5 [extracellular] + pmet_HMR_0331_REV [cytosol] -> AMP [cytosol] + PPi [cytosol] + tetracosanoyl-CoA [cytosol] | several | - | - | -
(reversible) (No1) | 0.00957854 prot_O60488 [extracellular] + pmet_HMR_0337_REV [cytosol] -> (15Z)-tetracosenoyl-CoA [cytosol] + AMP [cytosol] + PPi [cytosol] | several | - | - | -
(reversible) (No2) | 0.00957854 prot_Q96GR2 [extracellular] + pmet_HMR_0337_REV [cytosol] -> (15Z)-tetracosenoyl-CoA [cytosol] + AMP [cytosol] + PPi [cytosol] | several | - | - | -
(reversible) (No3) | 0.00957854 prot_O95573 [extracellular] + pmet_HMR_0337_REV [cytosol] -> (15Z)-tetracosenoyl-CoA [cytosol] + AMP [cytosol] + PPi [cytosol] | several | - | - | -
(reversible) (No4) | 0.00957854 prot_Q5FVE4 [extracellular] + pmet_HMR_0337_REV [cytosol] -> (15Z)-tetracosenoyl-CoA [cytosol] + AMP [cytosol] + PPi [cytosol] | several | - | - | -
(reversible) (No5) | 0.00957854 prot_O14975 [extracellular] + pmet_HMR_0337_REV [cytosol] -> (15Z)-tetracosenoyl-CoA [cytosol] + AMP [cytosol] + PPi [cytosol] | several | - | - | -
(reversible) (No6) | 0.00957854 prot_P33121 [extracellular] + pmet_HMR_0337_REV [cytosol] -> (15Z)-tetracosenoyl-CoA [cytosol] + AMP [cytosol] + PPi [cytosol] | several | - | - | -
(reversible) (No7) | 0.00957854 prot_Q9UKU0 [extracellular] + pmet_HMR_0337_REV [cytosol] -> (15Z)-tetracosenoyl-CoA [cytosol] + AMP [cytosol] + PPi [cytosol] | several | - | - | -
(reversible) (No8) | 0.00957854 prot_Q9ULC5 [extracellular] + pmet_HMR_0337_REV [cytosol] -> (15Z)-tetracosenoyl-CoA [cytosol] + AMP [cytosol] + PPi [cytosol] | several | - | - | -
(reversible) (No1) | 0.00957854 prot_O60488 [extracellular] + pmet_HMR_0341_REV [cytosol] -> AMP [cytosol] + hexacosanoyl-CoA [cytosol] + PPi [cytosol] | several | - | - | -
(reversible) (No2) | 0.00957854 prot_Q96GR2 [extracellular] + pmet_HMR_0341_REV [cytosol] -> AMP [cytosol] + hexacosanoyl-CoA [cytosol] + PPi [cytosol] | several | - | - | -
(reversible) (No3) | 0.00957854 prot_O95573 [extracellular] + pmet_HMR_0341_REV [cytosol] -> AMP [cytosol] + hexacosanoyl-CoA [cytosol] + PPi [cytosol] | several | - | - | -
(reversible) (No4) | 0.00957854 prot_Q5FVE4 [extracellular] + pmet_HMR_0341_REV [cytosol] -> AMP [cytosol] + hexacosanoyl-CoA [cytosol] + PPi [cytosol] | several | - | - | -
(reversible) (No5) | 0.00957854 prot_O14975 [extracellular] + pmet_HMR_0341_REV [cytosol] -> AMP [cytosol] + hexacosanoyl-CoA [cytosol] + PPi [cytosol] | several | - | - | -
(reversible) (No6) | 0.00957854 prot_P33121 [extracellular] + pmet_HMR_0341_REV [cytosol] -> AMP [cytosol] + hexacosanoyl-CoA [cytosol] + PPi [cytosol] | several | - | - | -
(reversible) (No7) | 0.00957854 prot_Q9UKU0 [extracellular] + pmet_HMR_0341_REV [cytosol] -> AMP [cytosol] + hexacosanoyl-CoA [cytosol] + PPi [cytosol] | several | - | - | -
(reversible) (No8) | 0.00957854 prot_Q9ULC5 [extracellular] + pmet_HMR_0341_REV [cytosol] -> AMP [cytosol] + hexacosanoyl-CoA [cytosol] + PPi [cytosol] | several | - | - | -
(reversible) (No1) | 0.00957854 prot_O60488 [extracellular] + pmet_HMR_0345_REV [cytosol] -> AMP [cytosol] + hexacosenoyl-CoA [cytosol] + PPi [cytosol] | several | - | - | -
(reversible) (No2) | 0.00957854 prot_Q96GR2 [extracellular] + pmet_HMR_0345_REV [cytosol] -> AMP [cytosol] + hexacosenoyl-CoA [cytosol] + PPi [cytosol] | several | - | - | -
(reversible) (No3) | 0.00957854 prot_O95573 [extracellular] + pmet_HMR_0345_REV [cytosol] -> AMP [cytosol] + hexacosenoyl-CoA [cytosol] + PPi [cytosol] | several | - | - | -
(reversible) (No4) | 0.00957854 prot_Q5FVE4 [extracellular] + pmet_HMR_0345_REV [cytosol] -> AMP [cytosol] + hexacosenoyl-CoA [cytosol] + PPi [cytosol] | several | - | - | -
(reversible) (No5) | 0.00957854 prot_O14975 [extracellular] + pmet_HMR_0345_REV [cytosol] -> AMP [cytosol] + hexacosenoyl-CoA [cytosol] + PPi [cytosol] | several | - | - | -
(reversible) (No6) | 0.00957854 prot_P33121 [extracellular] + pmet_HMR_0345_REV [cytosol] -> AMP [cytosol] + hexacosenoyl-CoA [cytosol] + PPi [cytosol] | several | - | - | -
(reversible) (No7) | 0.00957854 prot_Q9UKU0 [extracellular] + pmet_HMR_0345_REV [cytosol] -> AMP [cytosol] + hexacosenoyl-CoA [cytosol] + PPi [cytosol] | several | - | - | -
(reversible) (No8) | 0.00957854 prot_Q9ULC5 [extracellular] + pmet_HMR_0345_REV [cytosol] -> AMP [cytosol] + hexacosenoyl-CoA [cytosol] + PPi [cytosol] | several | - | - | -
(reversible) (No1) | 0.00957854 prot_O60488 [extracellular] + pmet_HMR_0349_REV [cytosol] -> AMP [cytosol] + linolenoyl-CoA [cytosol] + PPi [cytosol] | several | - | - | -
(reversible) (No2) | 0.00957854 prot_Q96GR2 [extracellular] + pmet_HMR_0349_REV [cytosol] -> AMP [cytosol] + linolenoyl-CoA [cytosol] + PPi [cytosol] | several | - | - | -
(reversible) (No3) | 0.00957854 prot_O95573 [extracellular] + pmet_HMR_0349_REV [cytosol] -> AMP [cytosol] + linolenoyl-CoA [cytosol] + PPi [cytosol] | several | - | - | -
(reversible) (No4) | 0.00957854 prot_Q5FVE4 [extracellular] + pmet_HMR_0349_REV [cytosol] -> AMP [cytosol] + linolenoyl-CoA [cytosol] + PPi [cytosol] | several | - | - | -
(reversible) (No5) | 0.00957854 prot_O14975 [extracellular] + pmet_HMR_0349_REV [cytosol] -> AMP [cytosol] + linolenoyl-CoA [cytosol] + PPi [cytosol] | several | - | - | -
(reversible) (No6) | 0.00957854 prot_P33121 [extracellular] + pmet_HMR_0349_REV [cytosol] -> AMP [cytosol] + linolenoyl-CoA [cytosol] + PPi [cytosol] | several | - | - | -
(reversible) (No7) | 0.00957854 prot_Q9UKU0 [extracellular] + pmet_HMR_0349_REV [cytosol] -> AMP [cytosol] + linolenoyl-CoA [cytosol] + PPi [cytosol] | several | - | - | -
(reversible) (No8) | 0.00957854 prot_Q9ULC5 [extracellular] + pmet_HMR_0349_REV [cytosol] -> AMP [cytosol] + linolenoyl-CoA [cytosol] + PPi [cytosol] | several | - | - | -
(reversible) (No1) | 0.00957854 prot_O60488 [extracellular] + pmet_HMR_0353_REV [cytosol] -> (6Z,9Z,12Z,15Z)-octadecatetraenoyl-CoA [cytosol] + AMP [cytosol] + PPi [cytosol] | several | - | - | -
(reversible) (No2) | 0.00957854 prot_Q96GR2 [extracellular] + pmet_HMR_0353_REV [cytosol] -> (6Z,9Z,12Z,15Z)-octadecatetraenoyl-CoA [cytosol] + AMP [cytosol] + PPi [cytosol] | several | - | - | -
(reversible) (No3) | 0.00957854 prot_O95573 [extracellular] + pmet_HMR_0353_REV [cytosol] -> (6Z,9Z,12Z,15Z)-octadecatetraenoyl-CoA [cytosol] + AMP [cytosol] + PPi [cytosol] | several | - | - | -
(reversible) (No4) | 0.00957854 prot_Q5FVE4 [extracellular] + pmet_HMR_0353_REV [cytosol] -> (6Z,9Z,12Z,15Z)-octadecatetraenoyl-CoA [cytosol] + AMP [cytosol] + PPi [cytosol] | several | - | - | -
(reversible) (No5) | 0.00957854 prot_O14975 [extracellular] + pmet_HMR_0353_REV [cytosol] -> (6Z,9Z,12Z,15Z)-octadecatetraenoyl-CoA [cytosol] + AMP [cytosol] + PPi [cytosol] | several | - | - | -
(reversible) (No6) | 0.00957854 prot_P33121 [extracellular] + pmet_HMR_0353_REV [cytosol] -> (6Z,9Z,12Z,15Z)-octadecatetraenoyl-CoA [cytosol] + AMP [cytosol] + PPi [cytosol] | several | - | - | -
(reversible) (No7) | 0.00957854 prot_Q9UKU0 [extracellular] + pmet_HMR_0353_REV [cytosol] -> (6Z,9Z,12Z,15Z)-octadecatetraenoyl-CoA [cytosol] + AMP [cytosol] + PPi [cytosol] | several | - | - | -
(reversible) (No8) | 0.00957854 prot_Q9ULC5 [extracellular] + pmet_HMR_0353_REV [cytosol] -> (6Z,9Z,12Z,15Z)-octadecatetraenoyl-CoA [cytosol] + AMP [cytosol] + PPi [cytosol] | several | - | - | -
(reversible) (No1) | 0.00957854 prot_O60488 [extracellular] + pmet_HMR_0357_REV [cytosol] -> (8Z,11Z,14Z,17Z)-eicosatetraenoyl-CoA [cytosol] + AMP [cytosol] + PPi [cytosol] | several | - | - | -
(reversible) (No2) | 0.00957854 prot_Q96GR2 [extracellular] + pmet_HMR_0357_REV [cytosol] -> (8Z,11Z,14Z,17Z)-eicosatetraenoyl-CoA [cytosol] + AMP [cytosol] + PPi [cytosol] | several | - | - | -
(reversible) (No3) | 0.00957854 prot_O95573 [extracellular] + pmet_HMR_0357_REV [cytosol] -> (8Z,11Z,14Z,17Z)-eicosatetraenoyl-CoA [cytosol] + AMP [cytosol] + PPi [cytosol] | several | - | - | -
(reversible) (No4) | 0.00957854 prot_Q5FVE4 [extracellular] + pmet_HMR_0357_REV [cytosol] -> (8Z,11Z,14Z,17Z)-eicosatetraenoyl-CoA [cytosol] + AMP [cytosol] + PPi [cytosol] | several | - | - | -
(reversible) (No5) | 0.00957854 prot_O14975 [extracellular] + pmet_HMR_0357_REV [cytosol] -> (8Z,11Z,14Z,17Z)-eicosatetraenoyl-CoA [cytosol] + AMP [cytosol] + PPi [cytosol] | several | - | - | -
(reversible) (No6) | 0.00957854 prot_P33121 [extracellular] + pmet_HMR_0357_REV [cytosol] -> (8Z,11Z,14Z,17Z)-eicosatetraenoyl-CoA [cytosol] + AMP [cytosol] + PPi [cytosol] | several | - | - | -
(reversible) (No7) | 0.00957854 prot_Q9UKU0 [extracellular] + pmet_HMR_0357_REV [cytosol] -> (8Z,11Z,14Z,17Z)-eicosatetraenoyl-CoA [cytosol] + AMP [cytosol] + PPi [cytosol] | several | - | - | -
(reversible) (No8) | 0.00957854 prot_Q9ULC5 [extracellular] + pmet_HMR_0357_REV [cytosol] -> (8Z,11Z,14Z,17Z)-eicosatetraenoyl-CoA [cytosol] + AMP [cytosol] + PPi [cytosol] | several | - | - | -
(reversible) (No1) | 0.00957854 prot_O60488 [extracellular] + pmet_HMR_0361_REV [cytosol] -> (5Z,8Z,11Z,14Z,17Z)-eicosapentaenoyl-CoA [cytosol] + AMP [cytosol] + PPi [cytosol] | several | - | - | -
(reversible) (No2) | 0.00957854 prot_Q96GR2 [extracellular] + pmet_HMR_0361_REV [cytosol] -> (5Z,8Z,11Z,14Z,17Z)-eicosapentaenoyl-CoA [cytosol] + AMP [cytosol] + PPi [cytosol] | several | - | - | -
(reversible) (No3) | 0.00957854 prot_O95573 [extracellular] + pmet_HMR_0361_REV [cytosol] -> (5Z,8Z,11Z,14Z,17Z)-eicosapentaenoyl-CoA [cytosol] + AMP [cytosol] + PPi [cytosol] | several | - | - | -
(reversible) (No4) | 0.00957854 prot_Q5FVE4 [extracellular] + pmet_HMR_0361_REV [cytosol] -> (5Z,8Z,11Z,14Z,17Z)-eicosapentaenoyl-CoA [cytosol] + AMP [cytosol] + PPi [cytosol] | several | - | - | -
(reversible) (No5) | 0.00957854 prot_O14975 [extracellular] + pmet_HMR_0361_REV [cytosol] -> (5Z,8Z,11Z,14Z,17Z)-eicosapentaenoyl-CoA [cytosol] + AMP [cytosol] + PPi [cytosol] | several | - | - | -
(reversible) (No6) | 0.00957854 prot_P33121 [extracellular] + pmet_HMR_0361_REV [cytosol] -> (5Z,8Z,11Z,14Z,17Z)-eicosapentaenoyl-CoA [cytosol] + AMP [cytosol] + PPi [cytosol] | several | - | - | -
(reversible) (No7) | 0.00957854 prot_Q9UKU0 [extracellular] + pmet_HMR_0361_REV [cytosol] -> (5Z,8Z,11Z,14Z,17Z)-eicosapentaenoyl-CoA [cytosol] + AMP [cytosol] + PPi [cytosol] | several | - | - | -
(reversible) (No8) | 0.00957854 prot_Q9ULC5 [extracellular] + pmet_HMR_0361_REV [cytosol] -> (5Z,8Z,11Z,14Z,17Z)-eicosapentaenoyl-CoA [cytosol] + AMP [cytosol] + PPi [cytosol] | several | - | - | -
(reversible) (No1) | 0.00957854 prot_O60488 [extracellular] + pmet_HMR_0365_REV [cytosol] -> (7Z,10Z,13Z,16Z,19Z)-docosapentaenoyl-CoA [cytosol] + AMP [cytosol] + PPi [cytosol] | several | - | - | -
(reversible) (No2) | 0.00957854 prot_Q96GR2 [extracellular] + pmet_HMR_0365_REV [cytosol] -> (7Z,10Z,13Z,16Z,19Z)-docosapentaenoyl-CoA [cytosol] + AMP [cytosol] + PPi [cytosol] | several | - | - | -
(reversible) (No3) | 0.00957854 prot_O95573 [extracellular] + pmet_HMR_0365_REV [cytosol] -> (7Z,10Z,13Z,16Z,19Z)-docosapentaenoyl-CoA [cytosol] + AMP [cytosol] + PPi [cytosol] | several | - | - | -
(reversible) (No4) | 0.00957854 prot_Q5FVE4 [extracellular] + pmet_HMR_0365_REV [cytosol] -> (7Z,10Z,13Z,16Z,19Z)-docosapentaenoyl-CoA [cytosol] + AMP [cytosol] + PPi [cytosol] | several | - | - | -
(reversible) (No5) | 0.00957854 prot_O14975 [extracellular] + pmet_HMR_0365_REV [cytosol] -> (7Z,10Z,13Z,16Z,19Z)-docosapentaenoyl-CoA [cytosol] + AMP [cytosol] + PPi [cytosol] | several | - | - | -
(reversible) (No6) | 0.00957854 prot_P33121 [extracellular] + pmet_HMR_0365_REV [cytosol] -> (7Z,10Z,13Z,16Z,19Z)-docosapentaenoyl-CoA [cytosol] + AMP [cytosol] + PPi [cytosol] | several | - | - | -
(reversible) (No7) | 0.00957854 prot_Q9UKU0 [extracellular] + pmet_HMR_0365_REV [cytosol] -> (7Z,10Z,13Z,16Z,19Z)-docosapentaenoyl-CoA [cytosol] + AMP [cytosol] + PPi [cytosol] | several | - | - | -
(reversible) (No8) | 0.00957854 prot_Q9ULC5 [extracellular] + pmet_HMR_0365_REV [cytosol] -> (7Z,10Z,13Z,16Z,19Z)-docosapentaenoyl-CoA [cytosol] + AMP [cytosol] + PPi [cytosol] | several | - | - | -
(reversible) (No1) | 0.00957854 prot_O60488 [extracellular] + pmet_HMR_0369_REV [cytosol] -> (9Z,12Z,15Z,18Z,21Z)-TPA [cytosol] + ATP [cytosol] + CoA [cytosol] | several | - | - | -
(reversible) (No2) | 0.00957854 prot_Q96GR2 [extracellular] + pmet_HMR_0369_REV [cytosol] -> (9Z,12Z,15Z,18Z,21Z)-TPA [cytosol] + ATP [cytosol] + CoA [cytosol] | several | - | - | -
(reversible) (No3) | 0.00957854 prot_O95573 [extracellular] + pmet_HMR_0369_REV [cytosol] -> (9Z,12Z,15Z,18Z,21Z)-TPA [cytosol] + ATP [cytosol] + CoA [cytosol] | several | - | - | -
(reversible) (No4) | 0.00957854 prot_Q5FVE4 [extracellular] + pmet_HMR_0369_REV [cytosol] -> (9Z,12Z,15Z,18Z,21Z)-TPA [cytosol] + ATP [cytosol] + CoA [cytosol] | several | - | - | -
(reversible) (No5) | 0.00957854 prot_O14975 [extracellular] + pmet_HMR_0369_REV [cytosol] -> (9Z,12Z,15Z,18Z,21Z)-TPA [cytosol] + ATP [cytosol] + CoA [cytosol] | several | - | - | -
(reversible) (No6) | 0.00957854 prot_P33121 [extracellular] + pmet_HMR_0369_REV [cytosol] -> (9Z,12Z,15Z,18Z,21Z)-TPA [cytosol] + ATP [cytosol] + CoA [cytosol] | several | - | - | -
(reversible) (No7) | 0.00957854 prot_Q9UKU0 [extracellular] + pmet_HMR_0369_REV [cytosol] -> (9Z,12Z,15Z,18Z,21Z)-TPA [cytosol] + ATP [cytosol] + CoA [cytosol] | several | - | - | -
(reversible) (No8) | 0.00957854 prot_Q9ULC5 [extracellular] + pmet_HMR_0369_REV [cytosol] -> (9Z,12Z,15Z,18Z,21Z)-TPA [cytosol] + ATP [cytosol] + CoA [cytosol] | several | - | - | -
(reversible) (No1) | 0.00957854 prot_O60488 [extracellular] + pmet_HMR_0373_REV [cytosol] -> (6Z,9Z,12Z,15Z,18Z,21Z)-THA [cytosol] + ATP [cytosol] + CoA [cytosol] | several | - | - | -
(reversible) (No2) | 0.00957854 prot_Q96GR2 [extracellular] + pmet_HMR_0373_REV [cytosol] -> (6Z,9Z,12Z,15Z,18Z,21Z)-THA [cytosol] + ATP [cytosol] + CoA [cytosol] | several | - | - | -
(reversible) (No3) | 0.00957854 prot_O95573 [extracellular] + pmet_HMR_0373_REV [cytosol] -> (6Z,9Z,12Z,15Z,18Z,21Z)-THA [cytosol] + ATP [cytosol] + CoA [cytosol] | several | - | - | -
(reversible) (No4) | 0.00957854 prot_Q5FVE4 [extracellular] + pmet_HMR_0373_REV [cytosol] -> (6Z,9Z,12Z,15Z,18Z,21Z)-THA [cytosol] + ATP [cytosol] + CoA [cytosol] | several | - | - | -
(reversible) (No5) | 0.00957854 prot_O14975 [extracellular] + pmet_HMR_0373_REV [cytosol] -> (6Z,9Z,12Z,15Z,18Z,21Z)-THA [cytosol] + ATP [cytosol] + CoA [cytosol] | several | - | - | -
(reversible) (No6) | 0.00957854 prot_P33121 [extracellular] + pmet_HMR_0373_REV [cytosol] -> (6Z,9Z,12Z,15Z,18Z,21Z)-THA [cytosol] + ATP [cytosol] + CoA [cytosol] | several | - | - | -
(reversible) (No7) | 0.00957854 prot_Q9UKU0 [extracellular] + pmet_HMR_0373_REV [cytosol] -> (6Z,9Z,12Z,15Z,18Z,21Z)-THA [cytosol] + ATP [cytosol] + CoA [cytosol] | several | - | - | -
(reversible) (No8) | 0.00957854 prot_Q9ULC5 [extracellular] + pmet_HMR_0373_REV [cytosol] -> (6Z,9Z,12Z,15Z,18Z,21Z)-THA [cytosol] + ATP [cytosol] + CoA [cytosol] | several | - | - | -
(reversible) (No1) | 0.00957854 prot_O60488 [extracellular] + pmet_HMR_0377_REV [cytosol] -> (4Z,7Z,10Z,13Z,16Z,19Z)-docosahexaenoyl-CoA [cytosol] + AMP [cytosol] + PPi [cytosol] | several | - | - | -
(reversible) (No2) | 0.00957854 prot_Q96GR2 [extracellular] + pmet_HMR_0377_REV [cytosol] -> (4Z,7Z,10Z,13Z,16Z,19Z)-docosahexaenoyl-CoA [cytosol] + AMP [cytosol] + PPi [cytosol] | several | - | - | -
(reversible) (No3) | 0.00957854 prot_O95573 [extracellular] + pmet_HMR_0377_REV [cytosol] -> (4Z,7Z,10Z,13Z,16Z,19Z)-docosahexaenoyl-CoA [cytosol] + AMP [cytosol] + PPi [cytosol] | several | - | - | -
(reversible) (No4) | 0.00957854 prot_Q5FVE4 [extracellular] + pmet_HMR_0377_REV [cytosol] -> (4Z,7Z,10Z,13Z,16Z,19Z)-docosahexaenoyl-CoA [cytosol] + AMP [cytosol] + PPi [cytosol] | several | - | - | -
(reversible) (No5) | 0.00957854 prot_O14975 [extracellular] + pmet_HMR_0377_REV [cytosol] -> (4Z,7Z,10Z,13Z,16Z,19Z)-docosahexaenoyl-CoA [cytosol] + AMP [cytosol] + PPi [cytosol] | several | - | - | -
(reversible) (No6) | 0.00957854 prot_P33121 [extracellular] + pmet_HMR_0377_REV [cytosol] -> (4Z,7Z,10Z,13Z,16Z,19Z)-docosahexaenoyl-CoA [cytosol] + AMP [cytosol] + PPi [cytosol] | several | - | - | -
(reversible) (No7) | 0.00957854 prot_Q9UKU0 [extracellular] + pmet_HMR_0377_REV [cytosol] -> (4Z,7Z,10Z,13Z,16Z,19Z)-docosahexaenoyl-CoA [cytosol] + AMP [cytosol] + PPi [cytosol] | several | - | - | -
(reversible) (No8) | 0.00957854 prot_Q9ULC5 [extracellular] + pmet_HMR_0377_REV [cytosol] -> (4Z,7Z,10Z,13Z,16Z,19Z)-docosahexaenoyl-CoA [cytosol] + AMP [cytosol] + PPi [cytosol] | several | - | - | -
(reversible) (No1) | 0.00957854 prot_O60488 [extracellular] + pmet_HMR_0381_REV [cytosol] -> (11Z,14Z,17Z)-eicosatrienoic acid [cytosol] + ATP [cytosol] + CoA [cytosol] | several | - | - | -
(reversible) (No2) | 0.00957854 prot_Q96GR2 [extracellular] + pmet_HMR_0381_REV [cytosol] -> (11Z,14Z,17Z)-eicosatrienoic acid [cytosol] + ATP [cytosol] + CoA [cytosol] | several | - | - | -
(reversible) (No3) | 0.00957854 prot_O95573 [extracellular] + pmet_HMR_0381_REV [cytosol] -> (11Z,14Z,17Z)-eicosatrienoic acid [cytosol] + ATP [cytosol] + CoA [cytosol] | several | - | - | -
(reversible) (No4) | 0.00957854 prot_Q5FVE4 [extracellular] + pmet_HMR_0381_REV [cytosol] -> (11Z,14Z,17Z)-eicosatrienoic acid [cytosol] + ATP [cytosol] + CoA [cytosol] | several | - | - | -
(reversible) (No5) | 0.00957854 prot_O14975 [extracellular] + pmet_HMR_0381_REV [cytosol] -> (11Z,14Z,17Z)-eicosatrienoic acid [cytosol] + ATP [cytosol] + CoA [cytosol] | several | - | - | -
(reversible) (No6) | 0.00957854 prot_P33121 [extracellular] + pmet_HMR_0381_REV [cytosol] -> (11Z,14Z,17Z)-eicosatrienoic acid [cytosol] + ATP [cytosol] + CoA [cytosol] | several | - | - | -
(reversible) (No7) | 0.00957854 prot_Q9UKU0 [extracellular] + pmet_HMR_0381_REV [cytosol] -> (11Z,14Z,17Z)-eicosatrienoic acid [cytosol] + ATP [cytosol] + CoA [cytosol] | several | - | - | -
(reversible) (No8) | 0.00957854 prot_Q9ULC5 [extracellular] + pmet_HMR_0381_REV [cytosol] -> (11Z,14Z,17Z)-eicosatrienoic acid [cytosol] + ATP [cytosol] + CoA [cytosol] | several | - | - | -
(reversible) (No1) | 0.00957854 prot_O60488 [extracellular] + pmet_HMR_0385_REV [cytosol] -> 13,16,19-docosatrienoic acid [cytosol] + ATP [cytosol] + CoA [cytosol] | several | - | - | -
(reversible) (No2) | 0.00957854 prot_Q96GR2 [extracellular] + pmet_HMR_0385_REV [cytosol] -> 13,16,19-docosatrienoic acid [cytosol] + ATP [cytosol] + CoA [cytosol] | several | - | - | -
(reversible) (No3) | 0.00957854 prot_O95573 [extracellular] + pmet_HMR_0385_REV [cytosol] -> 13,16,19-docosatrienoic acid [cytosol] + ATP [cytosol] + CoA [cytosol] | several | - | - | -
(reversible) (No4) | 0.00957854 prot_Q5FVE4 [extracellular] + pmet_HMR_0385_REV [cytosol] -> 13,16,19-docosatrienoic acid [cytosol] + ATP [cytosol] + CoA [cytosol] | several | - | - | -
(reversible) (No5) | 0.00957854 prot_O14975 [extracellular] + pmet_HMR_0385_REV [cytosol] -> 13,16,19-docosatrienoic acid [cytosol] + ATP [cytosol] + CoA [cytosol] | several | - | - | -
(reversible) (No6) | 0.00957854 prot_P33121 [extracellular] + pmet_HMR_0385_REV [cytosol] -> 13,16,19-docosatrienoic acid [cytosol] + ATP [cytosol] + CoA [cytosol] | several | - | - | -
(reversible) (No7) | 0.00957854 prot_Q9UKU0 [extracellular] + pmet_HMR_0385_REV [cytosol] -> 13,16,19-docosatrienoic acid [cytosol] + ATP [cytosol] + CoA [cytosol] | several | - | - | -
(reversible) (No8) | 0.00957854 prot_Q9ULC5 [extracellular] + pmet_HMR_0385_REV [cytosol] -> 13,16,19-docosatrienoic acid [cytosol] + ATP [cytosol] + CoA [cytosol] | several | - | - | -
(reversible) (No1) | 0.00957854 prot_O60488 [extracellular] + pmet_HMR_0389_REV [cytosol] -> 10,13,16,19-docosatetraenoic acid [cytosol] + ATP [cytosol] + CoA [cytosol] | several | - | - | -
(reversible) (No2) | 0.00957854 prot_Q96GR2 [extracellular] + pmet_HMR_0389_REV [cytosol] -> 10,13,16,19-docosatetraenoic acid [cytosol] + ATP [cytosol] + CoA [cytosol] | several | - | - | -
(reversible) (No3) | 0.00957854 prot_O95573 [extracellular] + pmet_HMR_0389_REV [cytosol] -> 10,13,16,19-docosatetraenoic acid [cytosol] + ATP [cytosol] + CoA [cytosol] | several | - | - | -
(reversible) (No4) | 0.00957854 prot_Q5FVE4 [extracellular] + pmet_HMR_0389_REV [cytosol] -> 10,13,16,19-docosatetraenoic acid [cytosol] + ATP [cytosol] + CoA [cytosol] | several | - | - | -
(reversible) (No5) | 0.00957854 prot_O14975 [extracellular] + pmet_HMR_0389_REV [cytosol] -> 10,13,16,19-docosatetraenoic acid [cytosol] + ATP [cytosol] + CoA [cytosol] | several | - | - | -
(reversible) (No6) | 0.00957854 prot_P33121 [extracellular] + pmet_HMR_0389_REV [cytosol] -> 10,13,16,19-docosatetraenoic acid [cytosol] + ATP [cytosol] + CoA [cytosol] | several | - | - | -
(reversible) (No7) | 0.00957854 prot_Q9UKU0 [extracellular] + pmet_HMR_0389_REV [cytosol] -> 10,13,16,19-docosatetraenoic acid [cytosol] + ATP [cytosol] + CoA [cytosol] | several | - | - | -
(reversible) (No8) | 0.00957854 prot_Q9ULC5 [extracellular] + pmet_HMR_0389_REV [cytosol] -> 10,13,16,19-docosatetraenoic acid [cytosol] + ATP [cytosol] + CoA [cytosol] | several | - | - | -
(reversible) (No1) | 0.00957854 prot_O60488 [extracellular] + pmet_HMR_0393_REV [cytosol] -> 12,15,18,21-tetracosatetraenoic acid [cytosol] + ATP [cytosol] + CoA [cytosol] | several | - | - | -
(reversible) (No2) | 0.00957854 prot_Q96GR2 [extracellular] + pmet_HMR_0393_REV [cytosol] -> 12,15,18,21-tetracosatetraenoic acid [cytosol] + ATP [cytosol] + CoA [cytosol] | several | - | - | -
(reversible) (No3) | 0.00957854 prot_O95573 [extracellular] + pmet_HMR_0393_REV [cytosol] -> 12,15,18,21-tetracosatetraenoic acid [cytosol] + ATP [cytosol] + CoA [cytosol] | several | - | - | -
(reversible) (No4) | 0.00957854 prot_Q5FVE4 [extracellular] + pmet_HMR_0393_REV [cytosol] -> 12,15,18,21-tetracosatetraenoic acid [cytosol] + ATP [cytosol] + CoA [cytosol] | several | - | - | -
(reversible) (No5) | 0.00957854 prot_O14975 [extracellular] + pmet_HMR_0393_REV [cytosol] -> 12,15,18,21-tetracosatetraenoic acid [cytosol] + ATP [cytosol] + CoA [cytosol] | several | - | - | -
(reversible) (No6) | 0.00957854 prot_P33121 [extracellular] + pmet_HMR_0393_REV [cytosol] -> 12,15,18,21-tetracosatetraenoic acid [cytosol] + ATP [cytosol] + CoA [cytosol] | several | - | - | -
(reversible) (No7) | 0.00957854 prot_Q9UKU0 [extracellular] + pmet_HMR_0393_REV [cytosol] -> 12,15,18,21-tetracosatetraenoic acid [cytosol] + ATP [cytosol] + CoA [cytosol] | several | - | - | -
(reversible) (No8) | 0.00957854 prot_Q9ULC5 [extracellular] + pmet_HMR_0393_REV [cytosol] -> 12,15,18,21-tetracosatetraenoic acid [cytosol] + ATP [cytosol] + CoA [cytosol] | several | - | - | -
(reversible) (No1) | 0.00957854 prot_O60488 [extracellular] + pmet_HMR_0397_REV [cytosol] -> AMP [cytosol] + linoleoyl-CoA [cytosol] + PPi [cytosol] | several | - | - | -
(reversible) (No2) | 0.00957854 prot_Q96GR2 [extracellular] + pmet_HMR_0397_REV [cytosol] -> AMP [cytosol] + linoleoyl-CoA [cytosol] + PPi [cytosol] | several | - | - | -
(reversible) (No3) | 0.00957854 prot_O95573 [extracellular] + pmet_HMR_0397_REV [cytosol] -> AMP [cytosol] + linoleoyl-CoA [cytosol] + PPi [cytosol] | several | - | - | -
(reversible) (No4) | 0.00957854 prot_Q5FVE4 [extracellular] + pmet_HMR_0397_REV [cytosol] -> AMP [cytosol] + linoleoyl-CoA [cytosol] + PPi [cytosol] | several | - | - | -
(reversible) (No5) | 0.00957854 prot_O14975 [extracellular] + pmet_HMR_0397_REV [cytosol] -> AMP [cytosol] + linoleoyl-CoA [cytosol] + PPi [cytosol] | several | - | - | -
(reversible) (No6) | 0.00957854 prot_P33121 [extracellular] + pmet_HMR_0397_REV [cytosol] -> AMP [cytosol] + linoleoyl-CoA [cytosol] + PPi [cytosol] | several | - | - | -
(reversible) (No7) | 0.00957854 prot_Q9UKU0 [extracellular] + pmet_HMR_0397_REV [cytosol] -> AMP [cytosol] + linoleoyl-CoA [cytosol] + PPi [cytosol] | several | - | - | -
(reversible) (No8) | 0.00957854 prot_Q9ULC5 [extracellular] + pmet_HMR_0397_REV [cytosol] -> AMP [cytosol] + linoleoyl-CoA [cytosol] + PPi [cytosol] | several | - | - | -
(reversible) (No1) | 0.00957854 prot_O60488 [extracellular] + pmet_HMR_0401_REV [cytosol] -> AMP [cytosol] + gamma-linolenoyl-CoA [cytosol] + PPi [cytosol] | several | - | - | -
(reversible) (No2) | 0.00957854 prot_Q96GR2 [extracellular] + pmet_HMR_0401_REV [cytosol] -> AMP [cytosol] + gamma-linolenoyl-CoA [cytosol] + PPi [cytosol] | several | - | - | -
(reversible) (No3) | 0.00957854 prot_O95573 [extracellular] + pmet_HMR_0401_REV [cytosol] -> AMP [cytosol] + gamma-linolenoyl-CoA [cytosol] + PPi [cytosol] | several | - | - | -
(reversible) (No4) | 0.00957854 prot_Q5FVE4 [extracellular] + pmet_HMR_0401_REV [cytosol] -> AMP [cytosol] + gamma-linolenoyl-CoA [cytosol] + PPi [cytosol] | several | - | - | -
(reversible) (No5) | 0.00957854 prot_O14975 [extracellular] + pmet_HMR_0401_REV [cytosol] -> AMP [cytosol] + gamma-linolenoyl-CoA [cytosol] + PPi [cytosol] | several | - | - | -
(reversible) (No6) | 0.00957854 prot_P33121 [extracellular] + pmet_HMR_0401_REV [cytosol] -> AMP [cytosol] + gamma-linolenoyl-CoA [cytosol] + PPi [cytosol] | several | - | - | -
(reversible) (No7) | 0.00957854 prot_Q9UKU0 [extracellular] + pmet_HMR_0401_REV [cytosol] -> AMP [cytosol] + gamma-linolenoyl-CoA [cytosol] + PPi [cytosol] | several | - | - | -
(reversible) (No8) | 0.00957854 prot_Q9ULC5 [extracellular] + pmet_HMR_0401_REV [cytosol] -> AMP [cytosol] + gamma-linolenoyl-CoA [cytosol] + PPi [cytosol] | several | - | - | -
(reversible) (No1) | 0.00957854 prot_O60488 [extracellular] + pmet_HMR_0405_REV [cytosol] -> AMP [cytosol] + dihomo-gamma-linolenoyl-CoA [cytosol] + PPi [cytosol] | several | - | - | -
(reversible) (No2) | 0.00957854 prot_Q96GR2 [extracellular] + pmet_HMR_0405_REV [cytosol] -> AMP [cytosol] + dihomo-gamma-linolenoyl-CoA [cytosol] + PPi [cytosol] | several | - | - | -
(reversible) (No3) | 0.00957854 prot_O95573 [extracellular] + pmet_HMR_0405_REV [cytosol] -> AMP [cytosol] + dihomo-gamma-linolenoyl-CoA [cytosol] + PPi [cytosol] | several | - | - | -
(reversible) (No4) | 0.00957854 prot_Q5FVE4 [extracellular] + pmet_HMR_0405_REV [cytosol] -> AMP [cytosol] + dihomo-gamma-linolenoyl-CoA [cytosol] + PPi [cytosol] | several | - | - | -
(reversible) (No5) | 0.00957854 prot_O14975 [extracellular] + pmet_HMR_0405_REV [cytosol] -> AMP [cytosol] + dihomo-gamma-linolenoyl-CoA [cytosol] + PPi [cytosol] | several | - | - | -
(reversible) (No6) | 0.00957854 prot_P33121 [extracellular] + pmet_HMR_0405_REV [cytosol] -> AMP [cytosol] + dihomo-gamma-linolenoyl-CoA [cytosol] + PPi [cytosol] | several | - | - | -
(reversible) (No7) | 0.00957854 prot_Q9UKU0 [extracellular] + pmet_HMR_0405_REV [cytosol] -> AMP [cytosol] + dihomo-gamma-linolenoyl-CoA [cytosol] + PPi [cytosol] | several | - | - | -
(reversible) (No8) | 0.00957854 prot_Q9ULC5 [extracellular] + pmet_HMR_0405_REV [cytosol] -> AMP [cytosol] + dihomo-gamma-linolenoyl-CoA [cytosol] + PPi [cytosol] | several | - | - | -
(reversible) (No1) | 0.00957854 prot_O60488 [extracellular] + pmet_HMR_0409_REV [cytosol] -> AMP [cytosol] + arachidonyl-CoA [cytosol] + PPi [cytosol] | several | - | - | -
(reversible) (No2) | 0.00957854 prot_Q96GR2 [extracellular] + pmet_HMR_0409_REV [cytosol] -> AMP [cytosol] + arachidonyl-CoA [cytosol] + PPi [cytosol] | several | - | - | -
(reversible) (No3) | 0.00957854 prot_O95573 [extracellular] + pmet_HMR_0409_REV [cytosol] -> AMP [cytosol] + arachidonyl-CoA [cytosol] + PPi [cytosol] | several | - | - | -
(reversible) (No4) | 0.00957854 prot_Q5FVE4 [extracellular] + pmet_HMR_0409_REV [cytosol] -> AMP [cytosol] + arachidonyl-CoA [cytosol] + PPi [cytosol] | several | - | - | -
(reversible) (No5) | 0.00957854 prot_O14975 [extracellular] + pmet_HMR_0409_REV [cytosol] -> AMP [cytosol] + arachidonyl-CoA [cytosol] + PPi [cytosol] | several | - | - | -
(reversible) (No6) | 0.00957854 prot_P33121 [extracellular] + pmet_HMR_0409_REV [cytosol] -> AMP [cytosol] + arachidonyl-CoA [cytosol] + PPi [cytosol] | several | - | - | -
(reversible) (No7) | 0.00957854 prot_Q9UKU0 [extracellular] + pmet_HMR_0409_REV [cytosol] -> AMP [cytosol] + arachidonyl-CoA [cytosol] + PPi [cytosol] | several | - | - | -
(reversible) (No8) | 0.00957854 prot_Q9ULC5 [extracellular] + pmet_HMR_0409_REV [cytosol] -> AMP [cytosol] + arachidonyl-CoA [cytosol] + PPi [cytosol] | several | - | - | -
(reversible) (No1) | 0.00957854 prot_O60488 [extracellular] + pmet_HMR_0413_REV [cytosol] -> (7Z,10Z,13Z,16Z)-docosatetraenoyl-CoA [cytosol] + AMP [cytosol] + PPi [cytosol] | several | - | - | -
(reversible) (No2) | 0.00957854 prot_Q96GR2 [extracellular] + pmet_HMR_0413_REV [cytosol] -> (7Z,10Z,13Z,16Z)-docosatetraenoyl-CoA [cytosol] + AMP [cytosol] + PPi [cytosol] | several | - | - | -
(reversible) (No3) | 0.00957854 prot_O95573 [extracellular] + pmet_HMR_0413_REV [cytosol] -> (7Z,10Z,13Z,16Z)-docosatetraenoyl-CoA [cytosol] + AMP [cytosol] + PPi [cytosol] | several | - | - | -
(reversible) (No4) | 0.00957854 prot_Q5FVE4 [extracellular] + pmet_HMR_0413_REV [cytosol] -> (7Z,10Z,13Z,16Z)-docosatetraenoyl-CoA [cytosol] + AMP [cytosol] + PPi [cytosol] | several | - | - | -
(reversible) (No5) | 0.00957854 prot_O14975 [extracellular] + pmet_HMR_0413_REV [cytosol] -> (7Z,10Z,13Z,16Z)-docosatetraenoyl-CoA [cytosol] + AMP [cytosol] + PPi [cytosol] | several | - | - | -
(reversible) (No6) | 0.00957854 prot_P33121 [extracellular] + pmet_HMR_0413_REV [cytosol] -> (7Z,10Z,13Z,16Z)-docosatetraenoyl-CoA [cytosol] + AMP [cytosol] + PPi [cytosol] | several | - | - | -
(reversible) (No7) | 0.00957854 prot_Q9UKU0 [extracellular] + pmet_HMR_0413_REV [cytosol] -> (7Z,10Z,13Z,16Z)-docosatetraenoyl-CoA [cytosol] + AMP [cytosol] + PPi [cytosol] | several | - | - | -
(reversible) (No8) | 0.00957854 prot_Q9ULC5 [extracellular] + pmet_HMR_0413_REV [cytosol] -> (7Z,10Z,13Z,16Z)-docosatetraenoyl-CoA [cytosol] + AMP [cytosol] + PPi [cytosol] | several | - | - | -
(reversible) (No1) | 0.00957854 prot_O60488 [extracellular] + pmet_HMR_0417_REV [cytosol] -> (9Z,12Z,15Z,18Z)-TTA [cytosol] + ATP [cytosol] + CoA [cytosol] | several | - | - | -
(reversible) (No2) | 0.00957854 prot_Q96GR2 [extracellular] + pmet_HMR_0417_REV [cytosol] -> (9Z,12Z,15Z,18Z)-TTA [cytosol] + ATP [cytosol] + CoA [cytosol] | several | - | - | -
(reversible) (No3) | 0.00957854 prot_O95573 [extracellular] + pmet_HMR_0417_REV [cytosol] -> (9Z,12Z,15Z,18Z)-TTA [cytosol] + ATP [cytosol] + CoA [cytosol] | several | - | - | -
(reversible) (No4) | 0.00957854 prot_Q5FVE4 [extracellular] + pmet_HMR_0417_REV [cytosol] -> (9Z,12Z,15Z,18Z)-TTA [cytosol] + ATP [cytosol] + CoA [cytosol] | several | - | - | -
(reversible) (No5) | 0.00957854 prot_O14975 [extracellular] + pmet_HMR_0417_REV [cytosol] -> (9Z,12Z,15Z,18Z)-TTA [cytosol] + ATP [cytosol] + CoA [cytosol] | several | - | - | -
(reversible) (No6) | 0.00957854 prot_P33121 [extracellular] + pmet_HMR_0417_REV [cytosol] -> (9Z,12Z,15Z,18Z)-TTA [cytosol] + ATP [cytosol] + CoA [cytosol] | several | - | - | -
(reversible) (No7) | 0.00957854 prot_Q9UKU0 [extracellular] + pmet_HMR_0417_REV [cytosol] -> (9Z,12Z,15Z,18Z)-TTA [cytosol] + ATP [cytosol] + CoA [cytosol] | several | - | - | -
(reversible) (No8) | 0.00957854 prot_Q9ULC5 [extracellular] + pmet_HMR_0417_REV [cytosol] -> (9Z,12Z,15Z,18Z)-TTA [cytosol] + ATP [cytosol] + CoA [cytosol] | several | - | - | -
(reversible) (No1) | 0.00957854 prot_O60488 [extracellular] + pmet_HMR_0421_REV [cytosol] -> (6Z,9Z,12Z,15Z,18Z)-TPA [cytosol] + ATP [cytosol] + CoA [cytosol] | several | - | - | -
(reversible) (No2) | 0.00957854 prot_Q96GR2 [extracellular] + pmet_HMR_0421_REV [cytosol] -> (6Z,9Z,12Z,15Z,18Z)-TPA [cytosol] + ATP [cytosol] + CoA [cytosol] | several | - | - | -
(reversible) (No3) | 0.00957854 prot_O95573 [extracellular] + pmet_HMR_0421_REV [cytosol] -> (6Z,9Z,12Z,15Z,18Z)-TPA [cytosol] + ATP [cytosol] + CoA [cytosol] | several | - | - | -
(reversible) (No4) | 0.00957854 prot_Q5FVE4 [extracellular] + pmet_HMR_0421_REV [cytosol] -> (6Z,9Z,12Z,15Z,18Z)-TPA [cytosol] + ATP [cytosol] + CoA [cytosol] | several | - | - | -
(reversible) (No5) | 0.00957854 prot_O14975 [extracellular] + pmet_HMR_0421_REV [cytosol] -> (6Z,9Z,12Z,15Z,18Z)-TPA [cytosol] + ATP [cytosol] + CoA [cytosol] | several | - | - | -
(reversible) (No6) | 0.00957854 prot_P33121 [extracellular] + pmet_HMR_0421_REV [cytosol] -> (6Z,9Z,12Z,15Z,18Z)-TPA [cytosol] + ATP [cytosol] + CoA [cytosol] | several | - | - | -
(reversible) (No7) | 0.00957854 prot_Q9UKU0 [extracellular] + pmet_HMR_0421_REV [cytosol] -> (6Z,9Z,12Z,15Z,18Z)-TPA [cytosol] + ATP [cytosol] + CoA [cytosol] | several | - | - | -
(reversible) (No8) | 0.00957854 prot_Q9ULC5 [extracellular] + pmet_HMR_0421_REV [cytosol] -> (6Z,9Z,12Z,15Z,18Z)-TPA [cytosol] + ATP [cytosol] + CoA [cytosol] | several | - | - | -
(reversible) (No1) | 0.00957854 prot_O60488 [extracellular] + pmet_HMR_0425_REV [cytosol] -> (4Z,7Z,10Z,13Z,16Z)-DPA [cytosol] + ATP [cytosol] + CoA [cytosol] | several | - | - | -
(reversible) (No2) | 0.00957854 prot_Q96GR2 [extracellular] + pmet_HMR_0425_REV [cytosol] -> (4Z,7Z,10Z,13Z,16Z)-DPA [cytosol] + ATP [cytosol] + CoA [cytosol] | several | - | - | -
(reversible) (No3) | 0.00957854 prot_O95573 [extracellular] + pmet_HMR_0425_REV [cytosol] -> (4Z,7Z,10Z,13Z,16Z)-DPA [cytosol] + ATP [cytosol] + CoA [cytosol] | several | - | - | -
(reversible) (No4) | 0.00957854 prot_Q5FVE4 [extracellular] + pmet_HMR_0425_REV [cytosol] -> (4Z,7Z,10Z,13Z,16Z)-DPA [cytosol] + ATP [cytosol] + CoA [cytosol] | several | - | - | -
(reversible) (No5) | 0.00957854 prot_O14975 [extracellular] + pmet_HMR_0425_REV [cytosol] -> (4Z,7Z,10Z,13Z,16Z)-DPA [cytosol] + ATP [cytosol] + CoA [cytosol] | several | - | - | -
(reversible) (No6) | 0.00957854 prot_P33121 [extracellular] + pmet_HMR_0425_REV [cytosol] -> (4Z,7Z,10Z,13Z,16Z)-DPA [cytosol] + ATP [cytosol] + CoA [cytosol] | several | - | - | -
(reversible) (No7) | 0.00957854 prot_Q9UKU0 [extracellular] + pmet_HMR_0425_REV [cytosol] -> (4Z,7Z,10Z,13Z,16Z)-DPA [cytosol] + ATP [cytosol] + CoA [cytosol] | several | - | - | -
(reversible) (No8) | 0.00957854 prot_Q9ULC5 [extracellular] + pmet_HMR_0425_REV [cytosol] -> (4Z,7Z,10Z,13Z,16Z)-DPA [cytosol] + ATP [cytosol] + CoA [cytosol] | several | - | - | -
(reversible) (No1) | 0.00957854 prot_O60488 [extracellular] + pmet_HMR_0429_REV [cytosol] -> (11Z,14Z)-eicosadienoic acid [cytosol] + ATP [cytosol] + CoA [cytosol] | several | - | - | -
(reversible) (No2) | 0.00957854 prot_Q96GR2 [extracellular] + pmet_HMR_0429_REV [cytosol] -> (11Z,14Z)-eicosadienoic acid [cytosol] + ATP [cytosol] + CoA [cytosol] | several | - | - | -
(reversible) (No3) | 0.00957854 prot_O95573 [extracellular] + pmet_HMR_0429_REV [cytosol] -> (11Z,14Z)-eicosadienoic acid [cytosol] + ATP [cytosol] + CoA [cytosol] | several | - | - | -
(reversible) (No4) | 0.00957854 prot_Q5FVE4 [extracellular] + pmet_HMR_0429_REV [cytosol] -> (11Z,14Z)-eicosadienoic acid [cytosol] + ATP [cytosol] + CoA [cytosol] | several | - | - | -
(reversible) (No5) | 0.00957854 prot_O14975 [extracellular] + pmet_HMR_0429_REV [cytosol] -> (11Z,14Z)-eicosadienoic acid [cytosol] + ATP [cytosol] + CoA [cytosol] | several | - | - | -
(reversible) (No6) | 0.00957854 prot_P33121 [extracellular] + pmet_HMR_0429_REV [cytosol] -> (11Z,14Z)-eicosadienoic acid [cytosol] + ATP [cytosol] + CoA [cytosol] | several | - | - | -
(reversible) (No7) | 0.00957854 prot_Q9UKU0 [extracellular] + pmet_HMR_0429_REV [cytosol] -> (11Z,14Z)-eicosadienoic acid [cytosol] + ATP [cytosol] + CoA [cytosol] | several | - | - | -
(reversible) (No8) | 0.00957854 prot_Q9ULC5 [extracellular] + pmet_HMR_0429_REV [cytosol] -> (11Z,14Z)-eicosadienoic acid [cytosol] + ATP [cytosol] + CoA [cytosol] | several | - | - | -
(reversible) (No1) | 0.00957854 prot_O60488 [extracellular] + pmet_HMR_0433_REV [cytosol] -> (13Z,16Z)-docosadienoic acid [cytosol] + ATP [cytosol] + CoA [cytosol] | several | - | - | -
(reversible) (No2) | 0.00957854 prot_Q96GR2 [extracellular] + pmet_HMR_0433_REV [cytosol] -> (13Z,16Z)-docosadienoic acid [cytosol] + ATP [cytosol] + CoA [cytosol] | several | - | - | -
(reversible) (No3) | 0.00957854 prot_O95573 [extracellular] + pmet_HMR_0433_REV [cytosol] -> (13Z,16Z)-docosadienoic acid [cytosol] + ATP [cytosol] + CoA [cytosol] | several | - | - | -
(reversible) (No4) | 0.00957854 prot_Q5FVE4 [extracellular] + pmet_HMR_0433_REV [cytosol] -> (13Z,16Z)-docosadienoic acid [cytosol] + ATP [cytosol] + CoA [cytosol] | several | - | - | -

Subsystem: Transport